L-arginine biosynthesis I (via L-ornithine) in an organism or community that the file does not name
Subsystem of B_thetaiotaomicron_VPI5482 (cumbof/muODE), a genome-scale metabolic model of an organism or community that the file does not name. It holds 8 reactions and 8 genes.

reaction | equation | compartment | EC | gene rule | PMID
rxn00414_c0: hydrogen-carbonate:L-glutamine amido-ligase (ADP-forming, carbamate-phosphorylating) | H2O + 2 ATP + L-Glutamine + H2CO3 → 2 H+ + 2 ADP + Phosphate + L-Glutamate + Carbamoylphosphate | cytosol | 6.3.5.5 | (NC_004663_1_3970 or NC_004663_1_566) and NC_004663_1_565 | -
rxn00192_c0: Acetyl-CoA:L-glutamate N-acetyltransferase | L-Glutamate + Acetyl-CoA → H+ + CoA + N-Acetyl-L-glutamate | cytosol | 2.3.1.1 | NC_004663_1_3826 | -
rxn01917_c0: ATP:N-acetyl-L-glutamate 5-phosphotransferase | ATP + N-Acetyl-L-glutamate ⇌ ADP + n-acetylglutamyl-phosphate | cytosol | 2.7.2.8 | NC_004663_1_3481 | -
rxn02465_c0: N-acetyl-L-glutamate-5-semialdehyde:NADP+ 5-oxidoreductase (phosphrylating) | Phosphate + NADP + 2-Acetamido-5-oxopentanoate ⇌ H+ + NADPH + n-acetylglutamyl-phosphate | cytosol | 1.2.1.38 | NC_004663_1_3860 | -
rxn01637_c0: N2-Acetyl-L-ornithine:2-oxoglutarate aminotransferase | 2-Oxoglutarate + N-Acetylornithine ⇌ L-Glutamate + 2-Acetamido-5-oxopentanoate | cytosol | 2.6.1.11 | NC_004663_1_3859 | -
rxn01434_c0: L-Citrulline:L-aspartate ligase (AMP-forming) | ATP + L-Aspartate + Citrulline → 2 H+ + AMP + PPi + L-Argininosuccinate | cytosol | 6.3.4.5 | NC_004663_1_3861 | -
rxn00802_c0: 2-(Nomega-L-arginino)succinate arginine-lyase (fumarate-forming) | L-Argininosuccinate ⇌ Fumarate + L-Arginine | cytosol | 4.3.2.1 | NC_004663_1_3826 | -
rxn07456_c0: rxn07456 | 2 ATP + H2CO3 + NH3 → 2 H+ + 2 ADP + Phosphate + Carbamoylphosphate | cytosol | 6.3.5.5 | (NC_004663_1_3970 or NC_004663_1_566) and NC_004663_1_565 | -